CoA synthesis in Clostridium saccharoperbutylacetonicum N1-4(HMT)
Subsystem of AGORA 1.03 Clostridium saccharoperbutylacetonicum N1-4(HMT), a genome-scale metabolic model of Clostridium saccharoperbutylacetonicum N1-4(HMT). It holds 11 reactions and 13 genes.

1. acyl-carrier protein synthase (ACPS1), EC 2.7.8.7
   apoprotein + CoA -> acyl carrier protein + H+ + adenosine 3,5-bismonophosphate(4-)  (cytosol)
   Genes: g.32397.CDS.5541 or g.32397.CDS.233

2. 2 dehydropantoate formaldehyde lyase 3 methyl 2 oxobutanoate forming (2DHPL)
   2-Dehydropantoate <-> 3-methyl-2-oxobutanoate + formaldehyde  (cytosol)
   Genes: g.32397.CDS.1152

3. 3-methyl-2-oxobutanoate hydroxymethyltransferase (MOHMT), EC 2.1.2.11
   3-methyl-2-oxobutanoate + H2O + 5,10-Methylenetetrahydrofolate -> 2-Dehydropantoate + 5,6,7,8-Tetrahydrofolate  (cytosol)
   Genes: 931276.4.peg.2361

4. 2 dehydropantoate 2 reductase (DPRr)
   2-Dehydropantoate + H+ + NADPH <-> NADP+ + (R)-Pantoate  (cytosol)
   Genes: 931276.4.peg.1608 or 931276.4.peg.2521 or 931276.4.peg.544

5. pantothenate synthase (PANTS), EC 6.3.2.1
   beta-alanine + ATP + (R)-Pantoate -> AMP + H+ + (R)-Pantothenate + Diphosphate  (cytosol)
   Genes: 931276.4.peg.2360

6. Pantothenate Kinase (PNTK), EC 2.7.1.33
   ATP + (R)-Pantothenate -> D-4-Phosphopantothenate + ADP + H+  (cytosol)
   Genes: 931276.4.peg.5492

7. Phosphopantothenate-Cysteine Ligase (PPNCL3), EC 6.3.2, 6.3.2.5
   D-4-Phosphopantothenate + ATP + L-cysteine -> N-((R)-4-Phosphopantothenoyl)-L-cysteine + AMP + H+ + Diphosphate  (cytosol)
   Genes: 931276.4.peg.4366

8. Phosphopantothenoylcysteine Decarboxylase (PPCDC), EC 4.1.1.36
   N-((R)-4-Phosphopantothenoyl)-L-cysteine + H+ -> CO2 + Pantetheine 4-phosphate  (cytosol)
   Genes: 931276.4.peg.4366

9. Phosphopantetheine Adenylyltransferase (Ec 2.7.7.3) (PTPAT)
   ATP + H+ + Pantetheine 4-phosphate -> Dephospho-CoA + Diphosphate  (cytosol)
   Genes: 931276.4.peg.4349

10. Dephospho Coenzyme A Kinase (DPCOAK), EC 2.7.1.24
   ATP + Dephospho-CoA -> ADP + CoA + H+  (cytosol)
   Genes: 931276.4.peg.4777

11. (R)-4-Phosphopantothenate:L-Cysteine Ligase Ec:6.3.2.5 (r0671)
   D-4-Phosphopantothenate + CTP + L-cysteine -> N-((R)-4-Phosphopantothenoyl)-L-cysteine + CMP + H+ + Diphosphate  (cytosol)
   Genes: g.32397.CDS.1092